Fructose and mannose metabolism in Lactobacillus iners UPII 60 B
Subsystem of AGORA2 Lactobacillus iners UPII 60 B, a genome-scale metabolic model of Lactobacillus iners UPII 60 B, version 2.01. It holds 14 reactions and 18 genes.
Reactions are grouped by the subsystem they have in other AGORA2 strains.

- D-Allose + ATP <=> ADP + D-Allose 6-phosphate + H+ in the cytoplasm. ATP:D-allose 6-phosphotransferase, encoded by G6Z82_RS00675.
- ATP + Erythritol <=> ADP + D-Erythritol 4-phosphate in the cytoplasm. ATP:erythritol 4-phosphotransferase, encoded by WP_006729375.1 or HMPREF0523_RS00185.
- ATP + L-fucose => ADP + L-Fucose 1-phosphate + H+ in the cytoplasm. Fucokinase (EC 2.7.1.52), encoded by HMPREF0523_RS01105 or pfkB or HMPREF0523_RS05410.
- D-Mannose 6-phosphate <=> D-Fructose 6-phosphate in the cytoplasm. Mannose-6-Phosphate Isomerase (EC 5.3.1.8), encoded by HMPREF0523_RS02920 or WP_006737734.1.
- ADP + D-Fructose 6-phosphate <=> AMP + D-Fructose 1,6-bisphosphate + H+ in the cytoplasm. ADP:D-fructose-6-phosphate 1-phosphotransferase, encoded by HMPREF0523_RS02510 or WP_006730144.1.
- D-Fructose 6-phosphate + ITP(3-) <=> D-Fructose 1,6-bisphosphate + H+ + IDP(3-) in the cytoplasm. ITP:D-fructose-6-phosphate 1-phosphotransferase, encoded by HMPREF0523_RS06085 or HMPREF0523_RS06090.
- D-Fructose 6-phosphate + phosphate => Acetyl phosphate + D-Erythrose 4-phosphate + H2O in the cytoplasm. D-Fructose-6-phosphate D-erythrose-4-phosphate-lyase (EC 4.1.2.22), encoded by HMPREF0523_RS02490.
- D-Fructose 6-phosphate + UTP => D-Fructose 1,6-bisphosphate + H+ + UDP in the cytoplasm. UTP:D-Fructose-6-Phosphate 1-Phosphotransferase, encoded by HMPREF0523_RS06085 or HMPREF0523_RS06090.
- L-Rhamnulose 1-phosphate <=> Dihydroxyacetone phosphate + (S)-lactaldehyde in the cytoplasm. Rhamnulose-1-phosphate aldolase (EC 4.1.2.19), encoded by HMPREF0523_RS02490.
- D-Fructose 1-phosphate <=> Dihydroxyacetone phosphate + D-Glyceraldehyde in the cytoplasm. D-Fructose 1-Phosphate D-Glyceraldehyde-3-Phosphate-Lyase (EC 4.1.2.13), encoded by HMPREF0523_RS04535.
- ATP + D-Glyceraldehyde => ADP + Glyceraldehyde 3-phosphate + H+ in the cytoplasm. Triokinase (EC 2.7.1.28), encoded by HMPREF0523_RS03960.
- D-glucose <=> D-Fructose in the cytoplasm. xylose isomerase (EC 5.3.1.5), encoded by HMPREF0523_RS02900 or G6Z82_RS04400.
- ATP + D-Fructose => ADP + D-Fructose 1-phosphate + H+ in the cytoplasm. Ketohexokinase (EC 2.7.1.3), encoded by HMPREF0523_RS05295.
- D-Tagatose 6-phosphate + UTP <=> H+ + D-Tagatose 1,6-biphosphate + UDP in the cytoplasm. UTP:D-Tagatose 6-phosphate 1-phosphotransferase, encoded by HMPREF0523_RS06090 or HMPREF0523_RS06085.

Genes: G6Z82_RS00675, HMPREF0523_RS02510, WP_006730144.1, WP_006729375.1, HMPREF0523_RS00185, HMPREF0523_RS02490, HMPREF0523_RS04535, HMPREF0523_RS01105, pfkB, HMPREF0523_RS05410, HMPREF0523_RS06085, HMPREF0523_RS06090, HMPREF0523_RS05295, HMPREF0523_RS02920, WP_006737734.1, HMPREF0523_RS03960, HMPREF0523_RS02900, G6Z82_RS04400